One subsystem of Cecum.out.p_ctg.gfa.seq.fa.len.circular.fa.045 (ParkinsonLab/ChickenGIT_modeling), a genome-scale metabolic model of an organism or community that the file does not name: 9 reactions and 1 gene.

1. D-Fructose 6-phosphate:D-glyceraldehyde-3-phosphate glycolaldehyde transferase, EC 2.2.1.1
   D-fructose-6-phosphate + Glyceraldehyde3-phosphate <-> D-Xylulose5-phosphate + D-Erythrose4-phosphate  (cytosol)
   Genes: Cecum_out_p_ctg_gfa_seq_fa_len_circular__490825_492774
   KEGG R01067; MetaNetX MNXR106812

2. Sedoheptulose-7-phosphate:D-glyceraldehyde-3-phosphate glycolaldehyde transferase, EC 2.2.1.1
   Glyceraldehyde3-phosphate + Sedoheptulose7-phosphate <-> ribose-5-phosphate + D-Xylulose5-phosphate  (cytosol)
   Genes: Cecum_out_p_ctg_gfa_seq_fa_len_circular__490825_492774
   MetaNetX MNXR107105

3. sedoheptulose-7-phosphate:D-glyceraldehyde-3-phosphate glycolaldehydetransferase, EC 2.2.1.1
   ribose-5-phosphate + Aminofructose 6-phosphate <-> Sedoheptulose7-phosphate + Iminoerythrose 4-phosphate  (cytosol)
   Genes: Cecum_out_p_ctg_gfa_seq_fa_len_circular__490825_492774
   MetaNetX MNXR110376

4. D-Sedoheptulose-7-phosphate:thiamin diphosphate glycolaldehydetransferase, EC 2.2.1.1
   Sedoheptulose7-phosphate + TPP <-> ribose-5-phosphate + 2-(1,2-Dihydroxyethyl)-TPP  (cytosol)
   Genes: Cecum_out_p_ctg_gfa_seq_fa_len_circular__490825_492774
   MetaNetX MNXR110600

5. D-xylulose-5-phosphate:thiamin diphosphate glycolaldehydetransferase, EC 2.2.1.1
   D-Xylulose5-phosphate + TPP <-> Glyceraldehyde3-phosphate + 2-(1,2-Dihydroxyethyl)-TPP  (cytosol)
   Genes: Cecum_out_p_ctg_gfa_seq_fa_len_circular__490825_492774
   KEGG R06861; MetaNetX MNXR110598

6. Sedoheptulose-7-phosphate:D-glyceraldehyde-3-phosphate glycolaldehyde transferase, EC 2.2.1.1
   Glyceraldehyde3-phosphate + Sedoheptulose7-phosphate <-> D-Xylulose5-phosphate + alpha-D-Ribose 5-phosphate  (cytosol)
   Genes: Cecum_out_p_ctg_gfa_seq_fa_len_circular__490825_492774

7. beta-D-Fructose 6-phosphate:D-glyceraldehyde-3-phosphate glycolaldehyde transferase, EC 2.2.1.1
   Glyceraldehyde3-phosphate + 6-O-phosphonato-beta-D-fructofuranose <-> D-Xylulose5-phosphate + D-Erythrose4-phosphate  (cytosol)
   Genes: Cecum_out_p_ctg_gfa_seq_fa_len_circular__490825_492774

8. sedoheptulose-7-phosphate:D-glyceraldehyde-3-phosphate glycolaldehydetransferase, EC 2.2.1.1
   Aminofructose 6-phosphate + alpha-D-Ribose 5-phosphate <-> Sedoheptulose7-phosphate + Iminoerythrose 4-phosphate  (cytosol)
   Genes: Cecum_out_p_ctg_gfa_seq_fa_len_circular__490825_492774

9. D-Sedoheptulose-7-phosphate:thiamin diphosphate glycolaldehydetransferase, EC 2.2.1.1
   Sedoheptulose7-phosphate + TPP <-> 2-(1,2-Dihydroxyethyl)-TPP + alpha-D-Ribose 5-phosphate  (cytosol)
   Genes: Cecum_out_p_ctg_gfa_seq_fa_len_circular__490825_492774

Subsystem: pentose phosphate pathway (partial)